Lactobacillus salivarius strain JCM 1044 (Tjmoutinho/Lactobacillus): Exchange and demand reactions
Organism: Ligilactobacillus salivarius
88 reactions.

Boundary reactions, extracellular, both ways: H+; L-methionine R-oxide; Pb; Glycine; L-alanylglycine; ala-L-Thr-L; ala-L-glu-L; Salicin; Cd2+; GLUM; D-Fructose; H2O; L-Glutamate; Na+; Cu2+; Glycerol-3-phosphate; D-Mannitol; Cys-Gly; NH3; Maltose; Glycerol; Gly-Met; Phosphate; L-Methionine; Zn2+; ala-L-asp-L; Sucrose; Dulcose; Gly-Phe; D-Serine; L-Serine; D-Methionine; N-Acetyl-D-glucosamine; Gly-Cys; Ursin; XAN; Gly-Gln; Riboflavin; Sorbitol; D-Alanine; Mg; L-Malate; D-Mannose; L-Lysine; Gly-Tyr; fe3; Mn2+; Co2+; L-Methionine S-oxide; 2-Oxoglutarate; Hg2+; Ala-Leu; gly-asp-L; D-Glucose; TRHL; HYXN; gly-pro-L; Gly-Leu; BIOT; O2; gly-glu-L; Ala-Gln; Uracil; met-L-ala-L; gly-asn-L; K+; Ala-His; CELB; CO2; NADP; Dephospho-CoA; Ca2+; Folate; Guanosine; Spermidine; CoA; Sulfate; L-Tryptophan; Menaquinone 7; Lanosterol; Heme; Thiamin; L-Valine; ocdca; Deoxyguanosine; L-Isoleucine; Cl-.
Boundary reactions, cytosol, both ways: Biomass.